Benzoate degradation in Acinetobacter baumannii AB 2008 23 07 01 7
Subsystem of AGORA2 Acinetobacter baumannii AB 2008 23 07 01 7, a genome-scale metabolic model of Acinetobacter baumannii AB 2008 23 07 01 7, version 2.01. It holds 11 reactions and 20 genes.

- Muconolactone <=> 5-Oxo-4,5-dihydrofuran-2-acetate in the cytosol. 2-Oxo-2,5-dihydrofuran-5-acetate delta3-delat2-isomerase (EC 5.3.3.4), encoded by Acinetobacter_baumannii_AB_2008_23_07_01_7__.RAST.CDS.1683.
- 5-Oxo-4,5-dihydrofuran-2-acetate + Water => 3-Oxoadipate + proton in the cytosol. 3-oxoadipate enol-lactone hydrolase (EC 3.1.1.24), encoded by Acinetobacter_baumannii_AB_2008_23_07_01_7__.RAST.CDS.3440 or Acinetobacter_baumannii_AB_2008_23_07_01_7__.RAST.CDS.3637.
- Protocatechuate + O2 => 3-Carboxy-cis,cis-muconate + 2 proton in the cytosol. protocatechuate 3,4-dioxygenase (EC 1.13.11.3), encoded by Acinetobacter_baumannii_AB_2008_23_07_01_7__.RAST.CDS.3436 or Acinetobacter_baumannii_AB_2008_23_07_01_7__.RAST.CDS.3437.
- 2-Carboxy-2,5-dihydro-5-oxofuran-2-acetate <=> 3-Carboxy-cis,cis-muconate + proton in the cytosol. 2-Carboxy-2,5-dihydro-5-oxofuran-2-acetate lyase (decyclizing) (EC 5.5.1.2), encoded by Acinetobacter_baumannii_AB_2008_23_07_01_7__.RAST.CDS.3441.
- Coenzyme A + 3-Oxoadipyl-CoA => Acetyl-CoA + Succinyl-CoA in the cytosol. 3-oxoadipyl-CoA thiolase (EC 2.3.1.174), no gene assigned.
- benzoate + proton + Nicotinamide adenine dinucleotide - reduced + O2 => cis-1,2-dihydroxycyclohexa-3,5-diene-1-carboxylate + Nicotinamide adenine dinucleotide in the cytosol. benzoate 1,2-dioxygenase (EC 1.14.12.10), encoded by (Acinetobacter_baumannii_AB_2008_23_07_01_7__.RAST.CDS.2536 or Acinetobacter_baumannii_AB_2008_23_07_01_7__.RAST.CDS.2935) or (Acinetobacter_baumannii_AB_2008_23_07_01_7__.RAST.CDS.2996 or Acinetobacter_baumannii_AB_2008_23_07_01_7__.RAST.CDS.2934 or Acinetobacter_baumannii_AB_2008_23_07_01_7__.RAST.CDS.2537 or Acinetobacter_baumannii_AB_2008_23_07_01_7__.RAST.CDS.3647).
- cis-1,2-dihydroxycyclohexa-3,5-diene-1-carboxylate + Nicotinamide adenine dinucleotide => Catechol + Carbon dioxide + proton + Nicotinamide adenine dinucleotide - reduced in the cytosol. 1,2-dihydrodihydroxybenzoate dehydrogenase (EC 1.3.1.25), encoded by Acinetobacter_baumannii_AB_2008_23_07_01_7__.RAST.CDS.2534 or Acinetobacter_baumannii_AB_2008_23_07_01_7__.RAST.CDS.3514.
- Catechol + O2 => cis,cis-Muconate + proton in the cytosol. catechol 1,2-dioxygenase (EC 1.13.11.1), encoded by Acinetobacter_baumannii_AB_2008_23_07_01_7__.RAST.CDS.1684.
- cis,cis-Muconate + proton <=> mucolactone in the cytosol. muconate cycloisomerase (EC 5.5.1.1), encoded by Acinetobacter_baumannii_AB_2008_23_07_01_7__.RAST.CDS.1855 or Acinetobacter_baumannii_AB_2008_23_07_01_7__.RAST.CDS.1682.
- benzoate + proton + Nicotinamide adenine dinucleotide phosphate - reduced + O2 => cis-1,2-dihydroxycyclohexa-3,5-diene-1-carboxylate + Nicotinamide adenine dinucleotide phosphate in the cytosol. Benzoate 1,2-dioxygenase, NADP (EC 1.14.12.10), encoded by (Acinetobacter_baumannii_AB_2008_23_07_01_7__.RAST.CDS.2935 or Acinetobacter_baumannii_AB_2008_23_07_01_7__.RAST.CDS.2536) or (Acinetobacter_baumannii_AB_2008_23_07_01_7__.RAST.CDS.3647 or Acinetobacter_baumannii_AB_2008_23_07_01_7__.RAST.CDS.2537 or Acinetobacter_baumannii_AB_2008_23_07_01_7__.RAST.CDS.2934 or Acinetobacter_baumannii_AB_2008_23_07_01_7__.RAST.CDS.2996).
- 2-Carboxy-2,5-dihydro-5-oxofuran-2-acetate + proton => 5-Oxo-4,5-dihydrofuran-2-acetate + Carbon dioxide in the cytosol. 4-carboxymuconolactone decarboxylase (EC 4.1.1.44), encoded by Acinetobacter_baumannii_AB_2008_23_07_01_7__.RAST.CDS.2492 or Acinetobacter_baumannii_AB_2008_23_07_01_7__.RAST.CDS.3438 or Acinetobacter_baumannii_AB_2008_23_07_01_7__.RAST.CDS.2754.

Genes: Acinetobacter_baumannii_AB_2008_23_07_01_7__.RAST.CDS.1683, Acinetobacter_baumannii_AB_2008_23_07_01_7__.RAST.CDS.3436, Acinetobacter_baumannii_AB_2008_23_07_01_7__.RAST.CDS.3437, Acinetobacter_baumannii_AB_2008_23_07_01_7__.RAST.CDS.2536, Acinetobacter_baumannii_AB_2008_23_07_01_7__.RAST.CDS.2935, Acinetobacter_baumannii_AB_2008_23_07_01_7__.RAST.CDS.2996, Acinetobacter_baumannii_AB_2008_23_07_01_7__.RAST.CDS.2934, Acinetobacter_baumannii_AB_2008_23_07_01_7__.RAST.CDS.2537, Acinetobacter_baumannii_AB_2008_23_07_01_7__.RAST.CDS.3647, Acinetobacter_baumannii_AB_2008_23_07_01_7__.RAST.CDS.2534, Acinetobacter_baumannii_AB_2008_23_07_01_7__.RAST.CDS.3514, Acinetobacter_baumannii_AB_2008_23_07_01_7__.RAST.CDS.1684, Acinetobacter_baumannii_AB_2008_23_07_01_7__.RAST.CDS.2492, Acinetobacter_baumannii_AB_2008_23_07_01_7__.RAST.CDS.3438, Acinetobacter_baumannii_AB_2008_23_07_01_7__.RAST.CDS.2754, Acinetobacter_baumannii_AB_2008_23_07_01_7__.RAST.CDS.1855, Acinetobacter_baumannii_AB_2008_23_07_01_7__.RAST.CDS.1682, Acinetobacter_baumannii_AB_2008_23_07_01_7__.RAST.CDS.3440, Acinetobacter_baumannii_AB_2008_23_07_01_7__.RAST.CDS.3637, Acinetobacter_baumannii_AB_2008_23_07_01_7__.RAST.CDS.3441